Cholesterol metabolism in Staphylococcus aureus subsp aureus 21343
Subsystem of AGORA2 Staphylococcus aureus subsp aureus 21343, a genome-scale metabolic model of Staphylococcus aureus subsp aureus 21343, version 2.01. It holds 6 reactions and 5 genes.

1. Dimethylallyltranstransferase, EC 2.5.1.1
   Dimethylallyl diphosphate + Isopentenyl diphosphate => Geranyl diphosphate + Diphosphate  (cytosol)
   Genes: unknown gene and SA21343_RS14150 and unknown genes
   Rhea 22411; KEGG R01658; MetaNetX MNXR97512

2. Geranyltranstransferase, EC 2.5.1.10
   Geranyl diphosphate + Isopentenyl diphosphate => Farnesyl diphosphate + Diphosphate  (cytosol)
   Genes: unknown gene and SA21343_RS14150 and unknown genes
   Rhea 19364; KEGG R02003; MetaNetX MNXR99634

3. farnesyl-diphosphate:farnesyl-diphosphate farnesyltransferase (4,4-diapophytoene forming)
   2 Farnesyl diphosphate => Dehydrosqualene + 2 Diphosphate  (cytosol)
   Genes: SA21343_RS07060
   MetaNetX MNXR67183

4. Farnesyltranstransferase, EC 2.5.1.29
   Farnesyl diphosphate + Isopentenyl diphosphate => 2-trans,6-trans,10-trans-geranylgeranyl diphosphate(3-) + Diphosphate  (cytosol)
   Genes: SA21343_RS16390 or SA21343_RS16400
   MetaNetX MNXR55435

5. Farnesyltranstransferase (Trans, Trans, Cis-Geranylgeranyl Diphosphate-Generating), EC 2.5.1.-
   Farnesyl diphosphate + Isopentenyl diphosphate => Diphosphate + trans,trans,cis-Geranylgeranyl diphosphate  (cytosol)
   Genes: SA21343_RS12760
   MetaNetX MNXR99666

6. (R)-Mevalonate:NADP+ Oxidoreductase (Coa Acylating), EC 1.1.1.34
   Coenzyme A + (R)-mevalonate + 2 Nicotinamide adenine dinucleotide phosphate <=> 2 proton + Hydroxymethylglutaryl-CoA + 2 Nicotinamide adenine dinucleotide phosphate - reduced  (cytosol)
   MetaNetX MNXR2981

Genes: SA21343_RS14150, SA21343_RS07060, SA21343_RS16390, SA21343_RS16400, SA21343_RS12760